One subsystem of GCA_000012845.1 (dienerlab/2026_strain_course), a genome-scale metabolic model of an organism or community that the file does not name: 4 reactions and 1 gene.

- ATP + L-Glutamate + 10-Formyltetrahydrofolate → H+ + ADP + Phosphate + 10-Formyl-THF-L-glutamate in the cytosol. 10-Formyltetrahydrofolate:L-glutamate ligase (ADP-forming) (EC 6.3.2.12), encoded by CP000140_1_757.
- ABEE + 6-hydroxymethyl dihydropterin → H2O + Dihydropteroate in the cytosol. 2-amino-4-hydroxy-6-hydroxymethyl-7,8-dihydropteridine:4-aminobenzoate 2-amino-4-hydroxydihydropteridine-6-methenyltransferase (EC 2.5.1.15), no gene assigned.
- ATP + L-Glutamate + Dihydropteroate → H+ + ADP + Phosphate + Dihydrofolate in the cytosol. 7,8-dihydropteroate:L-glutamate ligase (ADP-forming) (EC 6.3.2.12), encoded by CP000140_1_757.
- ABEE + 2-Amino-4-hydroxy-6-hydroxymethyl-7-8-dihydropteridinediphosphate → H+ + PPi + Dihydropteroate in the cytosol. 2-amino-4-hydroxy-6-hydroxymethyl-7,8-dihydropteridine-diphosphate:4-aminobenzoate 2-amino-4-hydroxydihydropteridine-6-methenyltransferase (EC 2.5.1.15), no gene assigned.

Subsystem: tetrahydrofolate biosynthesis II